Leptolyngbya_sp.O-77 (paromita98/RECONSTRUCTION-OF-GENOME-SCALE-METABOLIC-MODEL): norspermidine biosynthesis
Organism: an organism or community that the file does not name
3 reactions and 2 genes.

reaction | equation | compartment | EC | gene rule | PMID
rxn00337_c0: ATP:L-aspartate 4-phosphotransferase | ATP + L-Aspartate <=> ADP + 4-Phospho-L-aspartate | cytosol | 2.7.2.4 | - | -
rxn01643_c0: L-Aspartate-4-semialdehyde:NADP+ oxidoreductase (phosphorylating) | Phosphate + NADP + L-Aspartate4-semialdehyde <=> H+ + NADPH + 4-Phospho-L-aspartate | cytosol | 1.2.1.11 | NZ_AP017367_1_4142046_4141057 | -
rxn04786_c0: L-2,4-diaminobutyrate:2-oxoglutarate 4-aminotransferase | L-Glutamate + L-Aspartate4-semialdehyde <=> 2-Oxoglutarate + L-2,4-Diaminobutyrate | cytosol | 2.6.1.76 | NZ_AP017367_1_4855117_4853894 | -